Transport, periplasmatic in Escherichia coli P0304816 7 (part 2 of 5)
Subsystem of AGORA2 Escherichia coli P0304816 7, a genome-scale metabolic model of Escherichia coli P0304816 7, version 2.01. It holds 1145 reactions.

214. beta-glucuronidase reaction product export AM1c (cyclosporine), periplasmatic
   AM1c (cyclosporine) [cytosol] → AM1c (cyclosporine) [periplasm]

215. AM1c (cyclosporine) diffusion extracellular to periplasm
   AM1c (cyclosporine) [extracellular space] ⇌ AM1c (cyclosporine) [periplasm]

216. AM1c-glucuronide (cyclosporine) diffusion extracellular to periplasm
   AM1c-glucuronide (cyclosporine) [extracellular space] ⇌ AM1c-glucuronide (cyclosporine) [periplasm]

217. Glucuronate transport in via proton symport AM1c-glucuronide (cyclosporine), periplasmatic
   AM1c-glucuronide (cyclosporine) [periplasm] + H+ [periplasm] → AM1c-glucuronide (cyclosporine) [cytosol] + H+ [cytosol]

218. N-(4-Hydroxyphenyl)Propanamide Glucuronide (AM5 Glucuronide) diffusion extracellular to periplasm
   N-(4-Hydroxyphenyl)Propanamide Glucuronide (AM5 Glucuronide) [extracellular space] ⇌ N-(4-Hydroxyphenyl)Propanamide Glucuronide (AM5 Glucuronide) [periplasm]

219. Glucuronate transport in via proton symport N-(4-Hydroxyphenyl)Propanamide Glucuronide (AM5 Glucuronide), periplasmatic
   N-(4-Hydroxyphenyl)Propanamide Glucuronide (AM5 Glucuronide) [periplasm] + H+ [periplasm] → N-(4-Hydroxyphenyl)Propanamide Glucuronide (AM5 Glucuronide) [cytosol] + H+ [cytosol]

220. beta-glucuronidase reaction product export N-(4-Hydroxyphenyl)Propanamide (AM5), periplasmatic
   N-(4-Hydroxyphenyl)Propanamide (AM5) [cytosol] → N-(4-Hydroxyphenyl)Propanamide (AM5) [periplasm]

221. N-(4-Hydroxyphenyl)Propanamide (AM5) diffusion extracellular to periplasm
   N-(4-Hydroxyphenyl)Propanamide (AM5) [extracellular space] ⇌ N-(4-Hydroxyphenyl)Propanamide (AM5) [periplasm]

222. Desmethylnoralfentanil Glucuronide (AM6 Glucuronide) diffusion extracellular to periplasm
   Desmethylnoralfentanil Glucuronide (AM6 Glucuronide) [extracellular space] ⇌ Desmethylnoralfentanil Glucuronide (AM6 Glucuronide) [periplasm]

223. Glucuronate transport in via proton symport Desmethylnoralfentanil Glucuronide (AM6 Glucuronide), periplasmatic
   Desmethylnoralfentanil Glucuronide (AM6 Glucuronide) [periplasm] + H+ [periplasm] → Desmethylnoralfentanil Glucuronide (AM6 Glucuronide) [cytosol] + H+ [cytosol]

224. beta-glucuronidase reaction product export Desmethylnoralfentanil (AM6), periplasmatic
   Desmethylnoralfentanil (AM6) [cytosol] → Desmethylnoralfentanil (AM6) [periplasm]

225. Desmethylnoralfentanil (AM6) diffusion extracellular to periplasm
   Desmethylnoralfentanil (AM6) [extracellular space] ⇌ Desmethylnoralfentanil (AM6) [periplasm]

226. Carboxylamiodarone Glucuronide (M19) diffusion extracellular to periplasm
   Carboxylamiodarone Glucuronide (M19) [extracellular space] ⇌ Carboxylamiodarone Glucuronide (M19) [periplasm]

227. Glucuronate transport in via proton symport Carboxylamiodarone Glucuronide (M19), periplasmatic
   Carboxylamiodarone Glucuronide (M19) [periplasm] + H+ [periplasm] → Carboxylamiodarone Glucuronide (M19) [cytosol] + H+ [cytosol]

228. beta-glucuronidase reaction product export Carboxylamiodarone (M12), periplasmatic
   Carboxylamiodarone (M12) [cytosol] → Carboxylamiodarone (M12) [periplasm]

229. Carboxylamiodarone (M12) diffusion extracellular to periplasm
   Carboxylamiodarone (M12) [extracellular space] ⇌ Carboxylamiodarone (M12) [periplasm]

230. Amiodarone Glucuronide (M16) diffusion extracellular to periplasm
   Amiodarone Glucuronide (M16) [extracellular space] ⇌ Amiodarone Glucuronide (M16) [periplasm]

231. Glucuronate transport in via proton symport Amiodarone Glucuronide (M16), periplasmatic
   Amiodarone Glucuronide (M16) [periplasm] + H+ [periplasm] → Amiodarone Glucuronide (M16) [cytosol] + H+ [cytosol]

232. beta-glucuronidase reaction product export Amiodarone, periplasmatic
   Amiodarone [cytosol] → Amiodarone [periplasm]

233. Amiodarone diffusion extracellular to periplasm
   Amiodarone [extracellular space] ⇌ Amiodarone [periplasm]

234. Amantadine M6 Glucuronide diffusion extracellular to periplasm
   Amantadine M6 Glucuronide [extracellular space] ⇌ Amantadine M6 Glucuronide [periplasm]

235. Glucuronate transport in via proton symport Amantadine M6 Glucuronide, periplasmatic
   Amantadine M6 Glucuronide [periplasm] + H+ [periplasm] → Amantadine M6 Glucuronide [cytosol] + H+ [cytosol]

236. beta-glucuronidase reaction product export Oxidation Product Of M3 M6, periplasmatic
   Oxidation Product Of M3 M6 [cytosol] → Oxidation Product Of M3 M6 [periplasm]

237. Oxidation Product Of M3 M6 diffusion extracellular to periplasm
   Oxidation Product Of M3 M6 [extracellular space] ⇌ Oxidation Product Of M3 M6 [periplasm]

238. 4-Aminobenzoylglycine Glucuronide diffusion extracellular to periplasm
   4-Aminobenzoylglycine Glucuronide [extracellular space] ⇌ 4-Aminobenzoylglycine Glucuronide [periplasm]

239. Glucuronate transport in via proton symport 4-Aminobenzoylglycine Glucuronide, periplasmatic
   4-Aminobenzoylglycine Glucuronide [periplasm] + H+ [periplasm] → 4-Aminobenzoylglycine Glucuronide [cytosol] + H+ [cytosol]

240. beta-glucuronidase reaction product export 4-Aminobenzoylglycine, periplasmatic
   4-Aminobenzoylglycine [cytosol] → 4-Aminobenzoylglycine [periplasm]

241. 4-Aminobenzoylglycine diffusion extracellular to periplasm
   4-Aminobenzoylglycine [extracellular space] ⇌ 4-Aminobenzoylglycine [periplasm]

242. 7-Amino Nitrozepam diffusion extracellular to periplasm
   7-Amino Nitrozepam [extracellular space] ⇌ 7-Amino Nitrozepam [periplasm]

243. L-arabinose diffusion extracellular to periplasm
   L-arabinose [extracellular space] ⇌ L-arabinose [periplasm]

244. L-arabinose transport via ABC system, periplasmatic, EC 3.6.3.17
   L-arabinose [periplasm] + ATP [cytosol] + H2O [cytosol] → ADP [cytosol] + L-arabinose [cytosol] + H+ [cytosol] + phosphate [cytosol]

245. Arbutin diffusion extracellular to periplasm
   Arbutin [extracellular space] ⇌ Arbutin [periplasm]

246. arbutin transport via PEP:Pyr PTS, periplasmatic
   Arbutin [periplasm] + Phosphoenolpyruvate [cytosol] → Arbutin 6-phosphate [cytosol] + Pyruvate [cytosol]

247. L-arginine diffusion extracellular to periplasm
   L-arginine [extracellular space] ⇌ L-arginine [periplasm]

248. Y+Lat2 Utilized Transport, periplasmatic
   L-arginine [periplasm] + Ornithine [cytosol] ⇌ L-arginine [cytosol] + Ornithine [periplasm]

249. ornithine transport via ABC system, periplasmatic, EC 3.6.3.21
   ATP [cytosol] + H2O [cytosol] + Ornithine [periplasm] → ADP [cytosol] + H+ [cytosol] + Ornithine [cytosol] + phosphate [cytosol]

250. putrescine/ornithine antiporter, periplasmatic
   Ornithine [cytosol] + Putrescine [periplasm] ⇌ Ornithine [periplasm] + Putrescine [cytosol]

251. Ornithine diffusion extracellular to periplasm
   Ornithine [extracellular space] ⇌ Ornithine [periplasm]

252. putrescine excretion (cytosol to extracellular), periplasmatic
   Putrescine [cytosol] → Putrescine [periplasm]

253. Putrescine-ABC transport, periplasmatic, EC 3.6.3.31
   ATP [cytosol] + H2O [cytosol] + Putrescine [periplasm] → ADP [cytosol] + H+ [cytosol] + phosphate [cytosol] + Putrescine [cytosol]

254. putrescine transport in via proton symport, periplasmatic
   H+ [periplasm] + Putrescine [periplasm] → H+ [cytosol] + Putrescine [cytosol]

255. Putrescine diffusion extracellular to periplasm
   Putrescine [extracellular space] ⇌ Putrescine [periplasm]

256. L-asparagine diffusion extracellular to periplasm
   L-asparagine [extracellular space] ⇌ L-asparagine [periplasm]

257. L-asparagine reversible transport via proton symport, periplasmatic
   L-asparagine [periplasm] + H+ [periplasm] ⇌ L-asparagine [cytosol] + H+ [cytosol]

258. arsenite diffusion extracellular to periplasm
   arsenite [extracellular space] ⇌ arsenite [periplasm]

259. arsenite transport via diffusion, periplasmatic
   arsenite [periplasm] ⇌ arsenite [cytosol]

260. arsenate diffusion extracellular to periplasm
   arsenate [extracellular space] ⇌ arsenate [periplasm]

261. Arsenate transport via permease, periplasmatic
   arsenate [periplasm] ⇌ arsenate [cytosol]

262. L-aspartate diffusion extracellular to periplasm
   L-aspartate [extracellular space] ⇌ L-aspartate [periplasm]

263. L-aspartate transport via ABC system, periplasmatic, EC 3.6.3.21
   L-aspartate [periplasm] + ATP [cytosol] + H2O [cytosol] → ADP [cytosol] + L-aspartate [cytosol] + H+ [cytosol] + phosphate [cytosol]

264. Aspartate transport via proton symport (2 H) irreversible, periplasmatic
   L-aspartate [periplasm] + 2 H+ [periplasm] → L-aspartate [cytosol] + 2 H+ [cytosol]

265. L-asparate transport via proton symport (3 H), periplasmatic
   L-aspartate [periplasm] + 3 H+ [periplasm] → L-aspartate [cytosol] + 3 H+ [cytosol]

266. beta-glucuronidase reaction product export atorvastatin-acid, periplasmatic
   atorvastatin-acid [cytosol] → atorvastatin-acid [periplasm]

267. atorvastatin-acid diffusion extracellular to periplasm
   atorvastatin-acid [extracellular space] ⇌ atorvastatin-acid [periplasm]

268. atorvastatin-acyl-glucuronide / G2 diffusion extracellular to periplasm
   atorvastatin-acyl-glucuronide / G2 [extracellular space] ⇌ atorvastatin-acyl-glucuronide / G2 [periplasm]

269. Glucuronate transport in via proton symport atorvastatin-acyl-glucuronide / G2, periplasmatic
   atorvastatin-acyl-glucuronide / G2 [periplasm] + H+ [periplasm] → atorvastatin-acyl-glucuronide / G2 [cytosol] + H+ [cytosol]

270. atorvastatin-ether-glucuronide -G1 diffusion extracellular to periplasm
   atorvastatin-ether-glucuronide -G1 [extracellular space] ⇌ atorvastatin-ether-glucuronide -G1 [periplasm]

271. Glucuronate transport in via proton symport atorvastatin-ether-glucuronide -G1, periplasmatic
   atorvastatin-ether-glucuronide -G1 [periplasm] + H+ [periplasm] → atorvastatin-ether-glucuronide -G1 [cytosol] + H+ [cytosol]

272. atorvastatin-lactone-ether-glucuronide / G3 diffusion extracellular to periplasm
   atorvastatin-lactone-ether-glucuronide / G3 [extracellular space] ⇌ atorvastatin-lactone-ether-glucuronide / G3 [periplasm]

273. Glucuronate transport in via proton symport atorvastatin-lactone-ether-glucuronide / G3, periplasmatic
   atorvastatin-lactone-ether-glucuronide / G3 [periplasm] + H+ [periplasm] → atorvastatin-lactone-ether-glucuronide / G3 [cytosol] + H+ [cytosol]

274. beta-glucuronidase reaction product export atorvastatin-lactone, periplasmatic
   atorvastatin-lactone [cytosol] → atorvastatin-lactone [periplasm]

275. atorvastatin-lactone diffusion extracellular to periplasm
   atorvastatin-lactone [extracellular space] ⇌ atorvastatin-lactone [periplasm]

276. Bis-(P-Hydroxy-Phenyl)-Pyridyl-2-Methane Glucuronide diffusion extracellular to periplasm
   Bis-(P-Hydroxy-Phenyl)-Pyridyl-2-Methane Glucuronide [extracellular space] ⇌ Bis-(P-Hydroxy-Phenyl)-Pyridyl-2-Methane Glucuronide [periplasm]

277. Glucuronate transport in via proton symport Bis-(P-Hydroxy-Phenyl)-Pyridyl-2-Methane Glucuronide, periplasmatic
   Bis-(P-Hydroxy-Phenyl)-Pyridyl-2-Methane Glucuronide [periplasm] + H+ [periplasm] → Bis-(P-Hydroxy-Phenyl)-Pyridyl-2-Methane Glucuronide [cytosol] + H+ [cytosol]

278. beta-glucuronidase reaction product export (Bis-(P-Hydroxyphenyl)-Pyridyl-2-Methane, periplasmatic
   (Bis-(P-Hydroxyphenyl)-Pyridyl-2-Methane [cytosol] → (Bis-(P-Hydroxyphenyl)-Pyridyl-2-Methane [periplasm]

279. (Bis-(P-Hydroxyphenyl)-Pyridyl-2-Methane diffusion extracellular to periplasm
   (Bis-(P-Hydroxyphenyl)-Pyridyl-2-Methane [extracellular space] ⇌ (Bis-(P-Hydroxyphenyl)-Pyridyl-2-Methane [periplasm]

280. beta-glucuronidase reaction product export BILR 355, periplasmatic
   BILR 355 [cytosol] → BILR 355 [periplasm]

281. BILR 355 diffusion extracellular to periplasm
   BILR 355 [extracellular space] ⇌ BILR 355 [periplasm]

282. BILR M10 diffusion extracellular to periplasm
   BILR M10 [extracellular space] ⇌ BILR M10 [periplasm]

283. Glucuronate transport in via proton symport BILR M10, periplasmatic
   BILR M10 [periplasm] + H+ [periplasm] → BILR M10 [cytosol] + H+ [cytosol]

284. BILR M12 diffusion extracellular to periplasm
   BILR M12 [extracellular space] ⇌ BILR M12 [periplasm]

285. Glucuronate transport in via proton symport BILR M12, periplasmatic
   BILR M12 [periplasm] + H+ [periplasm] → BILR M12 [cytosol] + H+ [cytosol]

286. beta-glucuronidase reaction product export BILR M14, periplasmatic
   BILR M14 [cytosol] → BILR M14 [periplasm]

287. BILR M14 diffusion extracellular to periplasm
   BILR M14 [extracellular space] ⇌ BILR M14 [periplasm]

288. BILR M15 diffusion extracellular to periplasm
   BILR M15 [extracellular space] ⇌ BILR M15 [periplasm]

289. Glucuronate transport in via proton symport BILR M15, periplasmatic
   BILR M15 [periplasm] + H+ [periplasm] → BILR M15 [cytosol] + H+ [cytosol]

290. BILR M16 diffusion extracellular to periplasm
   BILR M16 [extracellular space] ⇌ BILR M16 [periplasm]

291. Glucuronate transport in via proton symport BILR M16, periplasmatic
   BILR M16 [periplasm] + H+ [periplasm] → BILR M16 [cytosol] + H+ [cytosol]

292. beta-glucuronidase reaction product export BILR M7, periplasmatic
   BILR M7 [cytosol] → BILR M7 [periplasm]

293. BILR M7 diffusion extracellular to periplasm
   BILR M7 [extracellular space] ⇌ BILR M7 [periplasm]

294. Bosentan Glucuronide diffusion extracellular to periplasm
   Bosentan Glucuronide [extracellular space] ⇌ Bosentan Glucuronide [periplasm]

295. Glucuronate transport in via proton symport Bosentan Glucuronide, periplasmatic
   Bosentan Glucuronide [periplasm] + H+ [periplasm] → Bosentan Glucuronide [cytosol] + H+ [cytosol]

296. beta-glucuronidase reaction product export Bosentan, periplasmatic
   Bosentan [cytosol] → Bosentan [periplasm]

297. Bosentan diffusion extracellular to periplasm
   Bosentan [extracellular space] ⇌ Bosentan [periplasm]

298. Biotin diffusion extracellular to periplasm
   Biotin [extracellular space] ⇌ Biotin [periplasm]

299. Biotin uptake via permease (reversible), periplasmatic
   Biotin [periplasm] ⇌ Biotin [cytosol]

300. butanesulfonate diffusion extracellular to periplasm
   butanesulfonate [extracellular space] ⇌ butanesulfonate [periplasm]

301. butanesulfonate transport via ABC system, periplasmatic
   ATP [cytosol] + butanesulfonate [periplasm] + H2O [cytosol] → ADP [cytosol] + butanesulfonate [cytosol] + H+ [cytosol] + phosphate [cytosol]

302. Benzamide transport via proton symport, periplasm
   Benzamide [periplasm] + H+ [periplasm] ⇌ Benzamide [cytosol] + H+ [cytosol]

303. Benzoic Acid Glucuronide diffusion extracellular to periplasm
   Benzoic Acid Glucuronide [extracellular space] ⇌ Benzoic Acid Glucuronide [periplasm]

304. Glucuronate transport in via proton symport Benzoic Acid Glucuronide, periplasmatic
   Benzoic Acid Glucuronide [periplasm] + H+ [periplasm] → Benzoic Acid Glucuronide [cytosol] + H+ [cytosol]

305. beta-glucuronidase reaction product export Benzoate, periplasmatic
   benzoate [cytosol] → benzoate [periplasm]

306. benzoate diffusion extracellular to periplasm
   benzoate [extracellular space] ⇌ benzoate [periplasm]

307. chenodeoxycholate diffusion extracellular to periplasm
   chenodeoxycholate [extracellular space] ⇌ chenodeoxycholate [periplasm]

308. Bile acid transport, chenodeoxycholate, periplasmatic
   chenodeoxycholate [periplasm] + H+ [periplasm] ⇌ chenodeoxycholate [cytosol] + H+ [cytosol]

309. calcium(2+) diffusion extracellular to periplasm, EC 3.6.3.8
   calcium(2+) [extracellular space] ⇌ calcium(2+) [periplasm]

310. Calcium transport via proton antiport, irreversible, periplasmatic
   calcium(2+) [periplasm] + H+ [cytosol] → calcium(2+) [cytosol] + H+ [periplasm]

311. S-carboxy ibuprofen glucuronide diffusion extracellular to periplasm
   S-carboxy ibuprofen glucuronide [extracellular space] ⇌ S-carboxy ibuprofen glucuronide [periplasm]

312. Glucuronate transport in via proton symport (in),S-carboxy ibuprofen glucuronide, periplasmatic
   S-carboxy ibuprofen glucuronide [periplasm] + H+ [periplasm] → S-carboxy ibuprofen glucuronide [cytosol] + H+ [cytosol]

313. beta-glucuronidase reaction product export,S-carboxy ibuprofen, periplasmatic
   S-carboxy ibuprofen [cytosol] → S-carboxy ibuprofen [periplasm]

314. S-carboxy ibuprofen diffusion extracellular to periplasm
   S-carboxy ibuprofen [extracellular space] ⇌ S-carboxy ibuprofen [periplasm]

315. Cob(I)alamin diffusion extracellular to periplasm
   Cob(I)alamin [extracellular space] ⇌ Cob(I)alamin [periplasm]

316. Cob(1)alamin transport via ABC system, periplasmatic, EC 3.6.3.33
   ATP [cytosol] + Cob(I)alamin [periplasm] + H2O [cytosol] → ADP [cytosol] + Cob(I)alamin [cytosol] + H+ [cytosol] + phosphate [cytosol]

317. Cobalamin secretion, periplasmatic
   Cob(I)alamin [cytosol] → Cob(I)alamin [periplasm]

318. Cob(II)alamin diffusion extracellular to periplasm
   Cob(II)alamin [extracellular space] ⇌ Cob(II)alamin [periplasm]

319. Cob(II)alamin transport via ABC system, periplasmatic
   ATP [cytosol] + Cob(II)alamin [periplasm] + H2O [cytosol] → ADP [cytosol] + Cob(II)alamin [cytosol] + H+ [cytosol] + phosphate [cytosol]

320. Carbamazepine Glucuronide diffusion extracellular to periplasm
   Carbamazepine Glucuronide [extracellular space] ⇌ Carbamazepine Glucuronide [periplasm]

321. Glucuronate transport in via proton symport Carbamazepine Glucuronide, periplasmatic
   Carbamazepine Glucuronide [periplasm] + H+ [periplasm] → Carbamazepine Glucuronide [cytosol] + H+ [cytosol]

322. beta-glucuronidase reaction product export Carbamazepine, periplasmatic
   Carbamazepine [cytosol] → Carbamazepine [periplasm]

323. Carbamazepine diffusion extracellular to periplasm
   Carbamazepine [extracellular space] ⇌ Carbamazepine [periplasm]

324. cadmium transport out via ABC system, periplasmatic
   ATP [cytosol] + Cadmium [cytosol] + H2O [cytosol] → ADP [cytosol] + Cadmium [periplasm] + H+ [cytosol] + phosphate [cytosol]

325. Cadmium diffusion extracellular to periplasm
   Cadmium [extracellular space] ⇌ Cadmium [periplasm]

326. CD6168 Glucuronide diffusion extracellular to periplasm
   CD6168 Glucuronide [extracellular space] ⇌ CD6168 Glucuronide [periplasm]

327. Glucuronate transport in via proton symport CD6168 Glucuronide, periplasmatic
   CD6168 Glucuronide [periplasm] + H+ [periplasm] → CD6168 Glucuronide [cytosol] + H+ [cytosol]

328. beta-glucuronidase reaction product export CD6168, periplasmatic
   CD6168 [cytosol] → CD6168 [periplasm]

329. CD6168 diffusion extracellular to periplasm
   CD6168 [extracellular space] ⇌ CD6168 [periplasm]

330. cellobiose diffusion extracellular to periplasm
   cellobiose [extracellular space] ⇌ cellobiose [periplasm]

331. cellobiose transport via PEPPyr PTS, periplasmatic
   cellobiose [periplasm] + Phosphoenolpyruvate [cytosol] → 6-Phospho-beta-D-glucosyl-(1,4)-D-glucose [cytosol] + Pyruvate [cytosol]

332. L-cysteinylglycine diffusion extracellular to periplasm
   L-cysteinylglycine [extracellular space] ⇌ L-cysteinylglycine [periplasm]

333. L-cysteinylglycine transport via ABC system, periplasmatic
   ATP [cytosol] + L-cysteinylglycine [periplasm] + H2O [cytosol] → ADP [cytosol] + L-cysteinylglycine [cytosol] + H+ [cytosol] + phosphate [cytosol]

334. Chloramphenicol 3-Glucuronide diffusion extracellular to periplasm
   Chloramphenicol 3-Glucuronide [extracellular space] ⇌ Chloramphenicol 3-Glucuronide [periplasm]

335. Glucuronate transport in via proton symport Chloramphenicol 3-Glucuronide, periplasmatic
   Chloramphenicol 3-Glucuronide [periplasm] + H+ [periplasm] → Chloramphenicol 3-Glucuronide [cytosol] + H+ [cytosol]

336. beta-glucuronidase reaction product export Chloramphenicol, periplasmatic
   Chloramphenicol [cytosol] → Chloramphenicol [periplasm]

337. Chloramphenicol diffusion extracellular to periplasm
   Chloramphenicol [extracellular space] ⇌ Chloramphenicol [periplasm]

338. Cholate diffusion extracellular to periplasm
   Cholate [extracellular space] ⇌ Cholate [periplasm]

339. Bile acid transport, cholate, periplasmatic
   Cholate [periplasm] + H+ [periplasm] ⇌ Cholate [cytosol] + H+ [cytosol]

340. Choline diffusion extracellular to periplasm
   Choline [extracellular space] ⇌ Choline [periplasm]

341. choline transport via proton symport, reversible, periplasmatic
   Choline [periplasm] + H+ [periplasm] ⇌ Choline [cytosol] + H+ [cytosol]

342. Citrate diffusion extracellular to periplasm
   Citrate [extracellular space] ⇌ Citrate [periplasm]

343. Citrate transport via succinate antiport, periplasmatic
   Citrate [periplasm] + Succinate [cytosol] ⇌ Citrate [cytosol] + Succinate [periplasm]

344. succinate transport via proton symport (2 H), periplasmatic
   2 H+ [periplasm] + Succinate [periplasm] → 2 H+ [cytosol] + Succinate [cytosol]

345. Succinate transport via diffusion, periplasmatic
   Succinate [cytosol] ⇌ Succinate [periplasm]

346. Succintate transport via proton symport (3 H), periplasmatic
   3 H+ [periplasm] + Succinate [periplasm] → 3 H+ [cytosol] + Succinate [cytosol]

347. Succinate diffusion extracellular to periplasm
   Succinate [extracellular space] ⇌ Succinate [periplasm]

348. Carboxycelecoxib Glucuronide diffusion extracellular to periplasm
   Carboxycelecoxib Glucuronide [extracellular space] ⇌ Carboxycelecoxib Glucuronide [periplasm]

349. Glucuronate transport in via proton symport Carboxycelecoxib Glucuronide, periplasmatic
   Carboxycelecoxib Glucuronide [periplasm] + H+ [periplasm] → Carboxycelecoxib Glucuronide [cytosol] + H+ [cytosol]

350. beta-glucuronidase reaction product export Carboxycelecoxib, periplasmatic
   Carboxycelecoxib [cytosol] → Carboxycelecoxib [periplasm]

351. Carboxycelecoxib diffusion extracellular to periplasm
   Carboxycelecoxib [extracellular space] ⇌ Carboxycelecoxib [periplasm]

352. Celecoxib Glucuronide diffusion extracellular to periplasm
   Celecoxib Glucuronide [extracellular space] ⇌ Celecoxib Glucuronide [periplasm]

353. Glucuronate transport in via proton symport Celecoxib Glucuronide, periplasmatic
   Celecoxib Glucuronide [periplasm] + H+ [periplasm] → Celecoxib Glucuronide [cytosol] + H+ [cytosol]

354. beta-glucuronidase reaction product export Celecoxib, periplasmatic
   Celecoxib [cytosol] → Celecoxib [periplasm]

355. Celecoxib diffusion extracellular to periplasm
   Celecoxib [extracellular space] ⇌ Celecoxib [periplasm]

356. beta-glucuronidase reaction product export Clopidogrel Carboxylic Acid, periplasmatic
   Clopidogrel Carboxylic Acid [cytosol] → Clopidogrel Carboxylic Acid [periplasm]

357. Clopidogrel Carboxylic Acid diffusion extracellular to periplasm
   Clopidogrel Carboxylic Acid [extracellular space] ⇌ Clopidogrel Carboxylic Acid [periplasm]

358. Clopidogrel Acyl-Beta-D-Glucuronide diffusion extracellular to periplasm
   Clopidogrel Acyl-Beta-D-Glucuronide [extracellular space] ⇌ Clopidogrel Acyl-Beta-D-Glucuronide [periplasm]

359. Glucuronate transport in via proton symport Clopidogrel Acyl-Beta-D-Glucuronide, periplasmatic
   Clopidogrel Acyl-Beta-D-Glucuronide [periplasm] + H+ [periplasm] → Clopidogrel Acyl-Beta-D-Glucuronide [cytosol] + H+ [cytosol]

360. Chloride diffusion extracellular to periplasm
   Chloride [extracellular space] ⇌ Chloride [periplasm]

361. Major Facilitator(MFS) TCDB:2.A.1.14.6, periplasmatic
   Chloride [periplasm] ⇌ Chloride [cytosol]

362. carbon dioxide diffusion extracellular to periplasm
   CO2 [extracellular space] ⇌ CO2 [periplasm]

363. CO2 Transporter via Diffusion, periplasmatic
   CO2 [periplasm] ⇌ CO2 [cytosol]

364. Co2+ diffusion extracellular to periplasm
   Co2+ [extracellular space] ⇌ Co2+ [periplasm]

365. cobalt transport in/out via permease (no H+), periplasmatic
   Co2+ [cytosol] ⇌ Co2+ [periplasm]

366. L-Carnitine diffusion extracellular to periplasm
   L-Carnitine [extracellular space] ⇌ L-Carnitine [periplasm]

367. Carnitine/butyrobetaine antiporter, periplasmatic
   L-Carnitine [periplasm] + gamma-butyrobetaine [cytosol] ⇌ L-Carnitine [cytosol] + gamma-butyrobetaine [periplasm]

368. gamma-butyrobetaine diffusion extracellular to periplasm
   gamma-butyrobetaine [extracellular space] ⇌ gamma-butyrobetaine [periplasm]

369. beta-glucuronidase reaction product export cerivastatin-M1, periplasmatic
   cerivastatin-M1 [cytosol] → cerivastatin-M1 [periplasm]

370. cerivastatin-M1 diffusion extracellular to periplasm
   cerivastatin-M1 [extracellular space] ⇌ cerivastatin-M1 [periplasm]

371. beta-glucuronidase reaction product export cerivastatin-M23, periplasmatic
   cerivastatin-M23 [cytosol] → cerivastatin-M23 [periplasm]

372. cerivastatin-M23 diffusion extracellular to periplasm
   cerivastatin-M23 [extracellular space] ⇌ cerivastatin-M23 [periplasm]

373. cytosine diffusion extracellular to periplasm
   cytosine [extracellular space] ⇌ cytosine [periplasm]

374. cytosine transport in via proton symport, periplasmatic
   cytosine [periplasm] + H+ [periplasm] → cytosine [cytosol] + H+ [cytosol]

375. crotonobetaine diffusion extracellular to periplasm
   crotonobetaine [extracellular space] ⇌ crotonobetaine [periplasm]

376. Crotonobetaine transport, periplasmatic
   crotonobetaine [cytosol] → crotonobetaine [periplasm]

377. Cu2+ diffusion extracellular to periplasm
   Cu2+ [extracellular space] ⇌ Cu2+ [periplasm]

378. Copper transport via ABC system, periplasmatic
   ATP [cytosol] + Cu2+ [periplasm] + H2O [cytosol] → ADP [cytosol] + Cu2+ [cytosol] + H+ [cytosol] + phosphate [cytosol]

379. Copper export via ATPase, periplasmatic
   ATP [cytosol] + Cu2+ [cytosol] + H2O [cytosol] → ADP [cytosol] + Cu2+ [periplasm] + H+ [cytosol] + phosphate [cytosol]

380. cerivastatin-M1-glucuronide diffusion extracellular to periplasm
   cerivastatin-M1-glucuronide [extracellular space] ⇌ cerivastatin-M1-glucuronide [periplasm]

381. Glucuronate transport in via proton symport cerivastatin-M1-glucuronide, periplasmatic
   cerivastatin-M1-glucuronide [periplasm] + H+ [periplasm] → cerivastatin-M1-glucuronide [cytosol] + H+ [cytosol]

382. cerivastatin-M23-glucuronide diffusion extracellular to periplasm
   cerivastatin-M23-glucuronide [extracellular space] ⇌ cerivastatin-M23-glucuronide [periplasm]

383. Glucuronate transport in via proton symport cerivastatin-M23-glucuronide, periplasmatic
   cerivastatin-M23-glucuronide [periplasm] + H+ [periplasm] → cerivastatin-M23-glucuronide [cytosol] + H+ [cytosol]

384. Cyanate diffusion extracellular to periplasm
   Cyanate [extracellular space] ⇌ Cyanate [periplasm]

385. Cyanate transport via proton symport, periplasmatic
   Cyanate [periplasm] + H+ [periplasm] → Cyanate [cytosol] + H+ [cytosol]

386. Cytidine diffusion extracellular to periplasm
   Cytidine [extracellular space] ⇌ Cytidine [periplasm]

387. cytidine transport in via proton symport, periplasmatic
   Cytidine [periplasm] + H+ [periplasm] → Cytidine [cytosol] + H+ [cytosol]

388. Cytidine Transport in via Sodium Symport, periplasmatic
   Cytidine [periplasm] + Sodium [periplasm] → Cytidine [cytosol] + Sodium [cytosol]

389. Clonazepam diffusion extracellular to periplasm
   Clonazepam [extracellular space] ⇌ Clonazepam [periplasm]

390. Deaminated Amiodarone Glucuronide (M14) diffusion extracellular to periplasm
   Deaminated Amiodarone Glucuronide (M14) [extracellular space] ⇌ Deaminated Amiodarone Glucuronide (M14) [periplasm]

391. Glucuronate transport in via proton symport Deaminated Amiodarone Glucuronide (M14), periplasmatic
   Deaminated Amiodarone Glucuronide (M14) [periplasm] + H+ [periplasm] → Deaminated Amiodarone Glucuronide (M14) [cytosol] + H+ [cytosol]

392. beta-glucuronidase reaction product export Deaminated Amiodarone (M5), periplasmatic
   Deaminated Amiodarone (M5) [cytosol] → Deaminated Amiodarone (M5) [periplasm]

393. Deaminated Amiodarone (M5) diffusion extracellular to periplasm
   Deaminated Amiodarone (M5) [extracellular space] ⇌ Deaminated Amiodarone (M5) [periplasm]

394. 2-deoxyadenosine diffusion extracellular to periplasm
   2-deoxyadenosine [extracellular space] ⇌ 2-deoxyadenosine [periplasm]

395. deoxyadenosine transport in via proton symport reversible, periplasmatic
   2-deoxyadenosine [periplasm] + H+ [periplasm] ⇌ 2-deoxyadenosine [cytosol] + H+ [cytosol]

396. Diclofenac Acyl Glucuronide diffusion extracellular to periplasm
   Diclofenac Acyl Glucuronide [extracellular space] ⇌ Diclofenac Acyl Glucuronide [periplasm]

397. Glucuronate transport in via proton symport Diclofenac Acyl Glucuronide, periplasmatic
   Diclofenac Acyl Glucuronide [periplasm] + H+ [periplasm] → Diclofenac Acyl Glucuronide [cytosol] + H+ [cytosol]

398. beta-glucuronidase reaction product export Diclofenac, periplasmatic
   Diclofenac [cytosol] → Diclofenac [periplasm]

399. Diclofenac diffusion extracellular to periplasm
   Diclofenac [extracellular space] ⇌ Diclofenac [periplasm]

400. Deoxycytidine diffusion extracellular to periplasm
   Deoxycytidine [extracellular space] ⇌ Deoxycytidine [periplasm]

401. deoxycytidine transport in via proton symport reversible, periplasmatic
   Deoxycytidine [periplasm] + H+ [periplasm] ⇌ Deoxycytidine [cytosol] + H+ [cytosol]

402. Di-N-Desethylamiodarone Glucuronide Conjugate (DDEA_Glc)  diffusion extracellular to periplasm
   Di-N-Desethylamiodarone Glucuronide Conjugate (DDEA_Glc) [extracellular space] ⇌ Di-N-Desethylamiodarone Glucuronide Conjugate (DDEA_Glc) [periplasm]

403. Glucuronate transport in via proton symport Di-N-Desethylamiodarone Glucuronide Conjugate (DDEA_Glc), periplasmatic
   Di-N-Desethylamiodarone Glucuronide Conjugate (DDEA_Glc) [periplasm] + H+ [periplasm] → Di-N-Desethylamiodarone Glucuronide Conjugate (DDEA_Glc) [cytosol] + H+ [cytosol]

404. beta-glucuronidase reaction product export Di-N-Desethylamiodarone (DDEA), periplasmatic
   Di-N-Desethylamiodarone (DDEA) [cytosol] → Di-N-Desethylamiodarone (DDEA) [periplasm]

405. Di-N-Desethylamiodarone (DDEA)  diffusion extracellular to periplasm
   Di-N-Desethylamiodarone (DDEA) [extracellular space] ⇌ Di-N-Desethylamiodarone (DDEA) [periplasm]

406. Desmethylastemozole Glucuronide diffusion extracellular to periplasm
   Desmethylastemozole Glucuronide [extracellular space] ⇌ Desmethylastemozole Glucuronide [periplasm]

407. Glucuronate transport in via proton symport Desmethylastemozole Glucuronide, periplasmatic
   Desmethylastemozole Glucuronide [periplasm] + H+ [periplasm] → Desmethylastemozole Glucuronide [cytosol] + H+ [cytosol]

408. beta-glucuronidase reaction product export Desmethylastemizole, periplasmatic
   Desmethylastemizole [cytosol] → Desmethylastemizole [periplasm]

409. Desmethylastemizole diffusion extracellular to periplasm
   Desmethylastemizole [extracellular space] ⇌ Desmethylastemizole [periplasm]

410. Gemcitabine diffusion extracellular to periplasm
   Gemcitabine [extracellular space] ⇌ Gemcitabine [periplasm]

411. Cytidine Deaminase (Gemcitabine), periplasmatic
   Gemcitabine + H2O + H+ → 2,2-Difluorodeoxyuridine + Ammonium  (periplasm)

412. 2,2-Difluorodeoxyuridine diffusion extracellular to periplasm
   2,2-Difluorodeoxyuridine [extracellular space] ⇌ 2,2-Difluorodeoxyuridine [periplasm]

413. Deoxyguanosine diffusion extracellular to periplasm
   Deoxyguanosine [extracellular space] ⇌ Deoxyguanosine [periplasm]

414. deoxyguanosine transport in via proton symport, periplasmatic
   Deoxyguanosine [periplasm] + H+ [periplasm] → Deoxyguanosine [cytosol] + H+ [cytosol]

415. 5,6-Dihydro-5-fluorouracil diffusion extracellular to periplasm
   5,6-Dihydro-5-fluorouracil [extracellular space] ⇌ 5,6-Dihydro-5-fluorouracil [periplasm]

416. 5,6-Dihydro 5-Fluoro Uracil Transport via Faciliated Diffusion, periplasmatic
   5,6-Dihydro-5-fluorouracil [periplasm] ⇌ 5,6-Dihydro-5-fluorouracil [cytosol]

417. 2,3-dihydroxicinnamic acid diffusion extracellular to periplasm
   2,3-dihydroxicinnamic acid [extracellular space] ⇌ 2,3-dihydroxicinnamic acid [periplasm]

418. 2,3-dihydroxicinnamic acid transport in via proton symport reversible, periplasmatic
   2,3-dihydroxicinnamic acid [periplasm] + H+ [periplasm] ⇌ 2,3-dihydroxicinnamic acid [cytosol] + H+ [cytosol]

419. 3-(2,3-Dihydroxyphenyl)propanoate diffusion extracellular to periplasm
   3-(2,3-Dihydroxyphenyl)propanoate [extracellular space] ⇌ 3-(2,3-Dihydroxyphenyl)propanoate [periplasm]

420. 3-(2,3-Dihydroxyphenyl)propanoate transport in via proton symport reversible, periplasmatic
   3-(2,3-Dihydroxyphenyl)propanoate [periplasm] + H+ [periplasm] ⇌ 3-(2,3-Dihydroxyphenyl)propanoate [cytosol] + H+ [cytosol]

421. Digoxin 16-Glucuronide diffusion extracellular to periplasm
   Digoxin 16-Glucuronide [extracellular space] ⇌ Digoxin 16-Glucuronide [periplasm]

422. Glucuronate transport in via proton symport Digoxin 16-Glucuronide, periplasmatic
   Digoxin 16-Glucuronide [periplasm] + H+ [periplasm] → Digoxin 16-Glucuronide [cytosol] + H+ [cytosol]

423. beta-glucuronidase reaction product export Digoxin, periplasmatic
   Digoxin [cytosol] → Digoxin [periplasm]

424. Digoxin diffusion extracellular to periplasm
   Digoxin [extracellular space] ⇌ Digoxin [periplasm]

425. Deoxyinosine diffusion extracellular to periplasm
   Deoxyinosine [extracellular space] ⇌ Deoxyinosine [periplasm]

426. deoxyinosine transport in via proton symport, periplasmatic
   Deoxyinosine [periplasm] + H+ [periplasm] → Deoxyinosine [cytosol] + H+ [cytosol]

427. Deleobuvir Glucuronide diffusion extracellular to periplasm
   Deleobuvir Glucuronide [extracellular space] ⇌ Deleobuvir Glucuronide [periplasm]

428. Glucuronate transport in via proton symport Deleobuvir Glucuronide, periplasmatic
   Deleobuvir Glucuronide [periplasm] + H+ [periplasm] → Deleobuvir Glucuronide [cytosol] + H+ [cytosol]

429. beta-glucuronidase reaction product export Deleobuvir, periplasmatic
   Deleobuvir [cytosol] → Deleobuvir [periplasm]

430. Deleobuvir diffusion extracellular to periplasm
   Deleobuvir [extracellular space] ⇌ Deleobuvir [periplasm]

431. Dimethylamine diffusion extracellular to periplasm
   Dimethylamine [extracellular space] ⇌ Dimethylamine [periplasm]

432. Dimethylamine transport via proton symport, reversible, periplasmatic
   Dimethylamine [periplasm] + H+ [periplasm] ⇌ Dimethylamine [cytosol] + H+ [cytosol]

433. Dimethyl sulfoxide diffusion extracellular to periplasm
   Dimethyl sulfoxide [extracellular space] ⇌ Dimethyl sulfoxide [periplasm]

434. Dimethyl sulfide diffusion extracellular to periplasm
   Dimethyl sulfide [extracellular space] ⇌ Dimethyl sulfide [periplasm]

435. beta-glucuronidase reaction product export 5-O-Desmethyl Donepezil, periplasmatic
   5-O-Desmethyl Donepezil [cytosol] → 5-O-Desmethyl Donepezil [periplasm]

436. 5-O-Desmethyl Donepezil diffusion extracellular to periplasm
   5-O-Desmethyl Donepezil [extracellular space] ⇌ 5-O-Desmethyl Donepezil [periplasm]

437. beta-glucuronidase reaction product export 6-O-Desmethyldonepezil, periplasmatic
   6-O-Desmethyldonepezil [cytosol] → 6-O-Desmethyldonepezil [periplasm]

438. 6-O-Desmethyldonepezil diffusion extracellular to periplasm
   6-O-Desmethyldonepezil [extracellular space] ⇌ 6-O-Desmethyldonepezil [periplasm]

439. Donepezil Metabolite M11 diffusion extracellular to periplasm
   Donepezil Metabolite M11 [extracellular space] ⇌ Donepezil Metabolite M11 [periplasm]

440. Glucuronate transport in via proton symport Donepezil Metabolite M11, periplasmatic
   Donepezil Metabolite M11 [periplasm] + H+ [periplasm] → Donepezil Metabolite M11 [cytosol] + H+ [cytosol]

441. Donepezil Metabolite M12 diffusion extracellular to periplasm
   Donepezil Metabolite M12 [extracellular space] ⇌ Donepezil Metabolite M12 [periplasm]

442. Glucuronate transport in via proton symport Donepezil Metabolite M12, periplasmatic
   Donepezil Metabolite M12 [periplasm] + H+ [periplasm] → Donepezil Metabolite M12 [cytosol] + H+ [cytosol]

443. Donepezil Metabolite M13 diffusion extracellular to periplasm
   Donepezil Metabolite M13 [extracellular space] ⇌ Donepezil Metabolite M13 [periplasm]

444. Glucuronate transport in via proton symport Donepezil Metabolite M13, periplasmatic
   Donepezil Metabolite M13 [periplasm] + H+ [periplasm] → Donepezil Metabolite M13 [cytosol] + H+ [cytosol]

445. Donepezil Metabolite M14 diffusion extracellular to periplasm
   Donepezil Metabolite M14 [extracellular space] ⇌ Donepezil Metabolite M14 [periplasm]

446. Glucuronate transport in via proton symport Donepezil Metabolite M14, periplasmatic
   Donepezil Metabolite M14 [periplasm] + H+ [periplasm] → Donepezil Metabolite M14 [cytosol] + H+ [cytosol]

447. beta-glucuronidase reaction product export Donepezil Metabolite M9, periplasmatic
   Donepezil Metabolite M9 [cytosol] → Donepezil Metabolite M9 [periplasm]

448. Donepezil Metabolite M9 diffusion extracellular to periplasm
   Donepezil Metabolite M9 [extracellular space] ⇌ Donepezil Metabolite M9 [periplasm]

449. Etravarine Dihydroxylated Glucuronide diffusion extracellular to periplasm
   Etravarine Dihydroxylated Glucuronide [extracellular space] ⇌ Etravarine Dihydroxylated Glucuronide [periplasm]

450. Glucuronate transport in via proton symport Etravarine Dihydroxylated Glucuronide, periplasmatic
   Etravarine Dihydroxylated Glucuronide [periplasm] + H+ [periplasm] → Etravarine Dihydroxylated Glucuronide [cytosol] + H+ [cytosol]